Pathway: Ubiquinone and other terpenoid-quinone biosynthesis - Bacillus sp. FCW2
KEGG pathway bafc00130
Organism: Bacillus sp. FCW2 (Prokaryotes > Bacteria > Bacilli > Bacillus)
Derived from the reference map by orthology, which does not show that the pathway is active here.
Only part of this genome's gene assignments is listed here.
Class: Metabolism > Metabolism of cofactors and vitamins

[Menaquinone biosynthesis, chorismate (+ polyprenyl-PP) => menaquinol (module M00116, complete in this genome)]
1) Chorismate <=> Isochorismate. Reaction R01717.
2) Isochorismate => 2-Succinyl-5-enolpyruvyl-6-hydroxy-3-cyclohexene-1-carboxylate. Isochorismate + 2-Oxoglutarate <=> 2-Succinyl-5-enolpyruvyl-6-hydroxy-3-cyclohexene-1-carboxylate + CO2 (R08165, EC 2.2.1.9). Catalysed by 2-succinyl-5-enolpyruvyl-6-hydroxy-3-cyclohexene-1-carboxylate synthase: menD (K3G25_03485).
3) 2-Succinyl-5-enolpyruvyl-6-hydroxy-3-cyclohexene-1-carboxylate => (1R,6R)-6-Hydroxy-2-succinylcyclohexa-2,4-diene-1-carboxylate. 2-Succinyl-5-enolpyruvyl-6-hydroxy-3-cyclohexene-1-carboxylate <=> (1R,6R)-6-Hydroxy-2-succinylcyclohexa-2,4-diene-1-carboxylate + Pyruvate (R08166, EC 4.2.99.20). Catalysed by 2-succinyl-6-hydroxy-2,4-cyclohexadiene-1-carboxylate synthase: menH (K3G25_03490).
4) (1R,6R)-6-Hydroxy-2-succinylcyclohexa-2,4-diene-1-carboxylate => 2-Succinylbenzoate. 2-Succinylbenzoate + H2O <=> (1R,6R)-6-Hydroxy-2-succinylcyclohexa-2,4-diene-1-carboxylate (R04031, EC 4.2.1.113). Catalysed by o-succinylbenzoate synthase: menC (K3G25_03505).
5) 2-Succinylbenzoate => 2-Succinylbenzoyl-CoA. ATP + 2-Succinylbenzoate + CoA <=> AMP + Diphosphate + 2-Succinylbenzoyl-CoA (R04030, EC 6.2.1.26). Catalysed by o-succinylbenzoate---CoA ligase: K3G25_03500.
6) 2-Succinylbenzoyl-CoA <=> 1,4-Dihydroxy-2-naphthoyl-CoA. 2-Succinylbenzoyl-CoA <=> 1,4-Dihydroxy-2-naphthoyl-CoA + H2O (R07263, EC 4.1.3.36). Catalysed by naphthoate synthase: menB (K3G25_03495).
7) 1,4-Dihydroxy-2-naphthoyl-CoA => 1,4-Dihydroxy-2-naphthoate. Reaction R07262.
8) 1,4-Dihydroxy-2-naphthoate + all-trans-Polyprenyl diphosphate => Demethylmenaquinol. Reaction R10757.
9) Demethylmenaquinol => Menaquinol. Demethylmenaquinol + S-Adenosyl-L-methionine <=> Menaquinol + S-Adenosyl-L-homocysteine (R09736, EC 2.1.1.163). Catalysed by demethylmenaquinone methyltransferase / 2-methoxy-6-polyprenyl-1,4-benzoquinol methylase: menG (K3G25_07020).

[Further reactions]
  2-Methoxy-6-all-trans-polyprenyl-1,4-benzoquinol => 5-Methoxy-2-methyl-3-(all-trans-polyprenyl)benzene-1,4-diol. S-Adenosyl-L-methionine + 2-Methoxy-6-all-trans-polyprenyl-1,4-benzoquinol <=> S-Adenosyl-L-homocysteine + 5-Methoxy-2-methyl-3-(all-trans-polyprenyl)benzene-1,4-diol (R09737, EC 2.1.1.201). Catalysed by demethylmenaquinone methyltransferase / 2-methoxy-6-polyprenyl-1,4-benzoquinol methylase: menG.
  Phylloquinone => Phylloquinol. Phylloquinone + NADH + H+ <=> Phylloquinol + NAD+ (R03816, EC 1.6.5.2). Catalysed by NAD(P)H dehydrogenase (quinone): K3G25_18555.
  Menaquinone => Menaquinol. Menaquinone + H+ + NADH <=> Menaquinol + NAD+ (R02964, EC 1.6.5.2). Catalysed by NAD(P)H dehydrogenase (quinone): K3G25_18555.
  2-Polyprenyl-6-methoxy-1,4-benzoquinone + S-Adenosyl-L-methionine <=> 2-Polyprenyl-3-methyl-6-methoxy-1,4-benzoquinone + S-Adenosyl-L-homocysteine (R08774). Catalysed by demethylmenaquinone methyltransferase / 2-methoxy-6-polyprenyl-1,4-benzoquinol methylase: menG.

[Modules complete in this genome]
  Menaquinone biosynthesis, chorismate (+ polyprenyl-PP) => menaquinol (M00116)
